One subsystem of AGORA2 Streptococcus mutans NLML8, a genome-scale metabolic model of Streptococcus mutans NLML8, version 2.01: 7 reactions and 10 genes.

1. S-Alkyl-L-cysteine S-oxide alkyl-sulfenate-lyase
   S-Alkyl-L-cysteine S-oxide ⇌ 2-aminoacrylic acid + Alkyl sulfenate  (cytosol)
   Genes: SMU88_RS03050 or WP_032497620.1

2. thiol-containing-reductant:hydroperoxide oxidoreductase
   2 Aryl thiol + Hydroperoxide ⇌ H2O + alcohol + Oxidized thiol-containing reductant (R-S-S-R)  (cytosol)
   Genes: ahpC

3. 2-mercaptoethanesulfonate,acetoacetate:NADP+ oxidoreductase
   Acetoacetate + Coenzyme M + NADP+ ⇌ CO2 + NADPH + 2-(2-Oxopropylthio)ethanesulfonate  (cytosol)
   Genes: WP_002300216.1

4. S-Methyl-3-phospho-1-thio-D-glycerate phosphohydrolase
   H2O + S-Methyl-3-phospho-1-thio-D-glycerate ⇌ H+ + S-Methyl-1-thio-D-glycerate + phosphate  (cytosol)
   Genes: SMU88_RS06680 or WP_002300459.1

5. Thioredoxin reductase (EC 1.8.1.9)
   H+ + NADPH + Oxidized thioredoxin ⇌ NADP+ + Reduced thioredoxin  (cytosol)
   Genes: SMU88_RS00450 or SMU88_RS09055

6. Thiosulfate thiol sulfurtransferase
   2 Reduced glutathione + thiosulfate(2-) ⇌ Oxidized glutathione + Hydrogen sulfide + Sulfite  (cytosol)
   Genes: WP_002265028.1 or SMU88_RS00570

7. Hydrogen sulfide oxidation
   Hydrogen sulfide + 2 O2 → 2 H+ + sulfate  (cytosol)

Subsystem: Sulfur metabolism